One subsystem of AGORA2 Aggregatibacter aphrophilus NJ8700, a genome-scale metabolic model of Aggregatibacter aphrophilus NJ8700, version 2.01: 8 reactions and 11 genes.

- L-Aspartate 4-semialdehyde + Pyruvate <=> 4-hydroxy-tetrahydrodipicolinate + Water + proton in the cytosol. 4-hydroxy-tetrahydrodipicolinate synthase, encoded by 634176.4.143.peg.
- 4-hydroxy-tetrahydrodipicolinate + proton + Nicotinamide adenine dinucleotide - reduced <=> Water + Nicotinamide adenine dinucleotide + 2,3,4,5-Tetrahydrodipicolinate in the cytosol. 4-hydroxy-tetrahydrodipicolinate reductase, encoded by 634176.4.643.peg.
- Water + Succinyl-CoA + 2,3,4,5-Tetrahydrodipicolinate => Coenzyme A + N-Succinyl-2-L-amino-6-oxoheptanedioate in the cytosol. tetrahydrodipicolinate succinylase (EC 2.3.1.117), encoded by 634176.4.608.peg or 634176.4.609.peg.
- N2-Acetyl-L-aminoadipyl-delta-phosphate + Nicotinamide adenine dinucleotide phosphate - reduced => N2-Acetyl-L-aminoadipate semialdehyde + Nicotinamide adenine dinucleotide phosphate + hydrogenphosphate in the cytosol. Lysine biosynthesis AAA pathway 2/AcetylCoA to Lysine, encoded by g.2675.peg.1592 or g.2675.peg.1447 or g.2675.peg.435.
- Water + N6-Acetyl-LL-2,6-diaminoheptanedioate <=> LL-2,6-Diaminoheptanedioate + Acetate in the cytosol. N-acetyl-L,L-diaminopimelate deacetylase (EC 3.5.1.47), encoded by 634176.4.1587_17.peg.
- meso-2,6-Diaminoheptanedioate + proton => Carbon dioxide + L-lysine in the cytosol. diaminopimelate decarboxylase (EC 4.1.1.20), encoded by g.2675.peg.917.
- L-lysine <=> (3S)-3,6-Diaminohexanoate in the cytosol. Lysine 2,3-aminomutase (EC 5.4.3.2), encoded by g.2675.peg.451.
- Water + N-Succinyl-LL-2,6-diaminoheptanedioate => LL-2,6-Diaminoheptanedioate + Succinate in the cytosol. succinyl-diaminopimelate desuccinylase (EC 3.5.1.18), encoded by 634176.4.224.peg.

Genes: 634176.4.643.peg, 634176.4.143.peg, g.2675.peg.1592, g.2675.peg.1447, g.2675.peg.435, 634176.4.1587_17.peg, g.2675.peg.917, g.2675.peg.451, 634176.4.224.peg, 634176.4.608.peg, 634176.4.609.peg

Subsystem: Lysine metabolism